Biosynthesis of secondary metabolites - Aequoribacter fuscus (part 2 of 3)
KEGG pathway afus01110
Organism: Aequoribacter fuscus (Prokaryotes > Bacteria > other Gammaproteobacteria > Aequoribacter)
Derived from the reference map by orthology, which does not show that the pathway is active here.

[dTDP-L-Rha biosynthesis, Glc-1P => dTDP-L-Rha (module M00793, complete in this genome)]
Step 1: D-Glucose 1-phosphate <=> dTDP-glucose. dTTP + D-Glucose 1-phosphate <=> Diphosphate + dTDP-glucose (R02328, EC 2.7.7.24). Catalysed by glucose-1-phosphate thymidylyltransferase: rfbA (EYZ66_11450).
Step 2: dTDP-glucose <=> dTDP-4-oxo-6-deoxy-D-glucose. dTDP-glucose <=> dTDP-4-oxo-6-deoxy-D-glucose + H2O (R06513, EC 4.2.1.46). Catalysed by dTDP-glucose 4,6-dehydratase: rfbB (EYZ66_11455).
Step 3: dTDP-4-oxo-6-deoxy-D-glucose <=> dTDP-4-dehydro-beta-L-rhamnose (R06514, EC 5.1.3.13). Catalysed by dTDP-4-dehydrorhamnose 3,5-epimerase: rfbC (EYZ66_11445).
Step 4: dTDP-4-dehydro-beta-L-rhamnose <=> dTDP-L-rhamnose. dTDP-L-rhamnose + NADP+ <=> dTDP-4-dehydro-beta-L-rhamnose + NADPH + H+ (R02777, EC 1.1.1.133). Catalysed by dTDP-4-dehydrorhamnose reductase: EYZ66_02035, rfbD (EYZ66_11440).

[C10-C20 isoprenoid biosynthesis, bacteria (module M00364, complete in this genome)]
Step 1: Dimethylallyl diphosphate + Isopentenyl diphosphate <=> Geranyl diphosphate. Dimethylallyl diphosphate + Isopentenyl diphosphate <=> Diphosphate + Geranyl diphosphate (R01658, EC 2.5.1.1). Catalysed by farnesyl diphosphate synthase: EYZ66_02410.
Step 2: Geranyl diphosphate + Isopentenyl diphosphate <=> trans,trans-Farnesyl diphosphate. Geranyl diphosphate + Isopentenyl diphosphate <=> Diphosphate + trans,trans-Farnesyl diphosphate (R02003, EC 2.5.1.10). Catalysed by farnesyl diphosphate synthase: EYZ66_02410.
Step 3: trans,trans-Farnesyl diphosphate + Isopentenyl diphosphate <=> Geranylgeranyl diphosphate. Reaction R02061. No gene is listed for this step.

[Lysine biosynthesis, DAP aminotransferase pathway, aspartate => lysine (module M00527, partly present)]
Step 1: L-Aspartate <=> 4-Phospho-L-aspartate. Reaction R00480 (EYZ66_09420), as in step 1 of module M00018.
Step 2: 4-Phospho-L-aspartate <=> L-Aspartate 4-semialdehyde. Reaction R02291 (EYZ66_05665), as in step 2 of module M00018.
Step 3: L-Aspartate 4-semialdehyde <=> (2S,4S)-4-Hydroxy-2,3,4,5-tetrahydrodipicolinate. L-Aspartate 4-semialdehyde + Pyruvate <=> (2S,4S)-4-Hydroxy-2,3,4,5-tetrahydrodipicolinate + H2O (R10147, EC 4.3.3.7). Catalysed by 4-hydroxy-tetrahydrodipicolinate synthase: EYZ66_05030.
Step 4: (2S,4S)-4-Hydroxy-2,3,4,5-tetrahydrodipicolinate <=> 2,3,4,5-Tetrahydrodipicolinate. 2,3,4,5-Tetrahydrodipicolinate + NAD+ + H2O <=> (2S,4S)-4-Hydroxy-2,3,4,5-tetrahydrodipicolinate + NADH + H+ (R04198, EC 1.17.1.8). Catalysed by 4-hydroxy-tetrahydrodipicolinate reductase: EYZ66_04420. Alternatively: 2,3,4,5-Tetrahydrodipicolinate + NADP+ + H2O <=> (2S,4S)-4-Hydroxy-2,3,4,5-tetrahydrodipicolinate + NADPH + H+ (R04199, EC 1.17.1.8). Catalysed by 4-hydroxy-tetrahydrodipicolinate reductase: EYZ66_04420.
Step 5: 2,3,4,5-Tetrahydrodipicolinate <=> LL-2,6-Diaminoheptanedioate. Reaction R07613. No gene is listed for this step.
Step 6: LL-2,6-Diaminoheptanedioate <=> meso-2,6-Diaminoheptanedioate (R02735, EC 5.1.1.7). Catalysed by diaminopimelate epimerase: EYZ66_11920.
Step 7: meso-2,6-Diaminoheptanedioate <=> L-Lysine. meso-2,6-Diaminoheptanedioate <=> L-Lysine + CO2 (R00451, EC 4.1.1.20). Catalysed by diaminopimelate decarboxylase: lysA (EYZ66_11915).

[Photorespiration (module M00532, partly present)]
Step 1: D-Ribulose 1,5-bisphosphate <=> 2-Phosphoglycolate + 3-Phospho-D-glycerate. Reaction R03140. No gene is listed for this step.
Step 2: 2-Phosphoglycolate <=> Glycolate. 2-Phosphoglycolate + H2O <=> Glycolate + Orthophosphate (R01334, EC 3.1.3.18). Catalysed by phosphoglycolate phosphatase: EYZ66_06650.
Step 3: Glycolate + Oxygen <=> Glyoxylate + Hydrogen peroxide. Reaction R00475. No gene is listed for this step.
Step 4: Hydrogen peroxide <=> Oxygen. Reaction R00009. No gene is listed for this step.
Step 5: From the product of step 3: Glyoxylate + L-Glutamate <=> 2-Oxoglutarate + Glycine. Glycine + 2-Oxoglutarate <=> Glyoxylate + L-Glutamate (R00372, EC 2.6.1.44). Catalysed by alanine-glyoxylate transaminase / serine-glyoxylate transaminase / serine-pyruvate transaminase: EYZ66_05635.
  Alternative to step 5: Glyoxylate => Glycine. L-Alanine + Glyoxylate <=> Pyruvate + Glycine (R00369, EC 2.6.1.44). Catalysed by alanine-glyoxylate transaminase / serine-glyoxylate transaminase / serine-pyruvate transaminase: EYZ66_05635.
Step 6: Glycine <=> L-Serine. 5,10-Methylenetetrahydrofolate + Glycine + H2O <=> Tetrahydrofolate + L-Serine (R00945, EC 2.1.2.1). Catalysed by glycine hydroxymethyltransferase: EYZ66_01290, EYZ66_11355.
Step 7: L-Serine + Glyoxylate <=> Hydroxypyruvate + Glycine (R00588, EC 2.6.1.45). Catalysed by alanine-glyoxylate transaminase / serine-glyoxylate transaminase / serine-pyruvate transaminase: EYZ66_05635.
Step 8: Hydroxypyruvate <=> D-Glycerate. D-Glycerate + NAD+ <=> Hydroxypyruvate + NADH + H+ (R01388, EC 1.1.1.26). Catalysed by glyoxylate reductase: EYZ66_04865.
Step 9: D-Glycerate <=> 3-Phospho-D-glycerate. ATP + D-Glycerate <=> ADP + 3-Phospho-D-glycerate (R01514, EC 2.7.1.31). Catalysed by D-glycerate 3-kinase: EYZ66_04540.
Step 10: From the product of step 7: Glycine <=> Ammonia. Glycine + Tetrahydrofolate + NAD+ <=> 5,10-Methylenetetrahydrofolate + Ammonia + CO2 + NADH + H+ (R01221, EC 1.4.1.27). Catalysed by glycine cleavage system P protein (glycine dehydrogenase): gcvP (EYZ66_09450); dihydrolipoyl dehydrogenase: lpdA (EYZ66_07285); glycine cleavage system T protein (aminomethyltransferase): gcvT (EYZ66_00425); glycine cleavage system H protein: gcvH (EYZ66_12295).

[Shikimate pathway, phosphoenolpyruvate + erythrose-4P => chorismate (module M00022, partly present)]
Step 1: Phosphoenolpyruvate + D-Erythrose 4-phosphate <=> 2-Dehydro-3-deoxy-D-arabino-heptonate 7-phosphate. Phosphoenolpyruvate + D-Erythrose 4-phosphate + H2O <=> 2-Dehydro-3-deoxy-D-arabino-heptonate 7-phosphate + Orthophosphate (R01826, EC 2.5.1.54). Catalysed by 3-deoxy-7-phosphoheptulonate synthase: EYZ66_06810, EYZ66_08020.
Step 2: 2-Dehydro-3-deoxy-D-arabino-heptonate 7-phosphate <=> 3-Dehydroquinate. 2-Dehydro-3-deoxy-D-arabino-heptonate 7-phosphate <=> 3-Dehydroquinate + Orthophosphate (R03083, EC 4.2.3.4). Catalysed by 3-dehydroquinate synthase: EYZ66_13205.
Step 3: 3-Dehydroquinate <=> 3-Dehydroshikimate. 3-Dehydroquinate <=> 3-Dehydroshikimate + H2O (R03084, EC 4.2.1.10). Catalysed by 3-dehydroquinate dehydratase II: aroQ (EYZ66_00690).
Step 4: 3-Dehydroshikimate <=> Shikimate. Shikimate + NADP+ <=> 3-Dehydroshikimate + NADPH + H+ (R02413, EC 1.1.1.25). Catalysed by shikimate dehydrogenase: EYZ66_00095.
Step 5: Shikimate <=> Shikimate 3-phosphate. ATP + Shikimate <=> ADP + Shikimate 3-phosphate (R02412, EC 2.7.1.71). Catalysed by shikimate kinase: EYZ66_00420, EYZ66_13210.
Step 6: Shikimate 3-phosphate <=> 5-O-(1-Carboxyvinyl)-3-phosphoshikimate. Reaction R03460. No gene is listed for this step.
Step 7: 5-O-(1-Carboxyvinyl)-3-phosphoshikimate <=> Chorismate. 5-O-(1-Carboxyvinyl)-3-phosphoshikimate <=> Chorismate + Orthophosphate (R01714, EC 4.2.3.5). Catalysed by chorismate synthase: EYZ66_07250.

[Ornithine-ammonia cycle (module M00978, partly present)]
Step 1: Ammonia <=> L-Glutamine. ATP + L-Glutamate + Ammonia <=> ADP + Orthophosphate + L-Glutamine (R00253, EC 6.3.1.2). Catalysed by glutamine synthetase: EYZ66_02240, EYZ66_12365.
Step 2: L-Glutamine <=> Carbamoyl phosphate. 2 ATP + L-Glutamine + HCO3- + H2O <=> 2 ADP + Orthophosphate + L-Glutamate + Carbamoyl phosphate (R00575, EC 6.3.5.5). Catalysed by carbamoyl-phosphate synthase large subunit: carB (EYZ66_02865); carbamoyl-phosphate synthase small subunit: carA (EYZ66_02860).
Step 3: Carbamoyl phosphate <=> L-Citrulline. Carbamoyl phosphate + L-Ornithine <=> Orthophosphate + L-Citrulline (R01398, EC 2.1.3.3). Catalysed by ornithine carbamoyltransferase: argF (EYZ66_02140).
Step 4: L-Citrulline <=> N-(L-Arginino)succinate. ATP + L-Citrulline + L-Aspartate <=> AMP + Diphosphate + N-(L-Arginino)succinate (R01954, EC 6.3.4.5). Catalysed by argininosuccinate synthase: EYZ66_03095.
Step 5: N-(L-Arginino)succinate <=> L-Arginine. N-(L-Arginino)succinate <=> Fumarate + L-Arginine (R01086, EC 4.3.2.1). Catalysed by argininosuccinate lyase: argH (EYZ66_11905).
Step 6: L-Arginine <=> CO2 + Ammonia. Reaction R13308. No gene is listed for this step.

[Trehalose biosynthesis, D-glucose-1P => trehalose (module M00565, partly present)]
Step 1: D-Glucose 1-phosphate <=> ADP-glucose. ATP + D-Glucose 1-phosphate <=> Diphosphate + ADP-glucose (R00948, EC 2.7.7.27). Catalysed by glucose-1-phosphate adenylyltransferase: glgC (EYZ66_13945).
Step 2: ADP-glucose <=> Amylose. ADP-glucose + Amylose <=> ADP + Amylose (R02421, EC 2.4.1.21). Catalysed by starch synthase: EYZ66_13935.
Step 3: Amylose <=> Starch (R02110, EC 2.4.1.18). Catalysed by 1,4-alpha-glucan branching enzyme: glgB (EYZ66_13960).
Step 4: Starch <=> Maltodextrin. Starch + n H2O <=> (n+1) Maltodextrin (R11261, EC 3.2.1.68). Catalysed by isoamylase: glgX (EYZ66_13955).
Step 5: Maltodextrin <=> 1-alpha-D-[(1->4)-alpha-D-Glucosyl](n-1)-alpha-D-glucopyranoside. Reaction R01824. No gene is listed for this step.
Step 6: 1-alpha-D-[(1->4)-alpha-D-Glucosyl](n-1)-alpha-D-glucopyranoside <=> alpha,alpha-Trehalose. Reaction R11256. No gene is listed for this step.

[Zeaxanthin biosynthesis, lycopene => beta-carotene => zeaxanthin (module M01045, partly present)]
Step 1: Lycopene <=> gamma-Carotene (R05341, EC 5.5.1.19). Catalysed by lycopene beta-cyclase: EYZ66_11080.
Step 2: gamma-Carotene <=> beta-Carotene (R03824, EC 5.5.1.19). Catalysed by lycopene beta-cyclase: EYZ66_11080.
Step 3: beta-Carotene <=> beta-Cryptoxanthin. Reaction R07558. No gene is listed for this step.
Step 4: beta-Cryptoxanthin <=> Zeaxanthin. Reaction R07559. No gene is listed for this step.

[Further reactions]
  7,9,12-Octaketide intermediate 3 <=> Octaketide bicyclic intermediate. 7,9,12-Octaketide intermediate 3 <=> Octaketide bicyclic intermediate + H2O (R09305, EC 4.-.-.-). Catalysed by cyclase: EYZ66_02390.
  Acetyl-CoA <=> Acetoacetyl-CoA. 2 Acetyl-CoA <=> CoA + Acetoacetyl-CoA (R00238, EC 2.3.1.9). Catalysed by acetyl-CoA C-acetyltransferase: EYZ66_02830, EYZ66_03945, EYZ66_03950, EYZ66_05200, EYZ66_06465, EYZ66_09120, EYZ66_09140, EYZ66_09925, EYZ66_12915.
  (S)-3-Hydroxy-3-methylglutaryl-CoA <=> (R)-Mevalonate. (R)-Mevalonate + CoA + 2 NADP+ <=> (S)-3-Hydroxy-3-methylglutaryl-CoA + 2 NADPH + 2 H+ (R02082, EC 1.1.1.34). Catalysed by hydroxymethylglutaryl-CoA reductase (NADPH): EYZ66_05910.
  trans-Anhydromevalonate 5-phosphate <=> Isopentenyl phosphate. trans-Anhydromevalonate 5-phosphate <=> Isopentenyl phosphate + CO2 (R12895, EC 4.1.1.126). Catalysed by flavin prenyltransferase: EYZ66_12175.
  Demethylmenaquinol <=> Menaquinol. Demethylmenaquinol + S-Adenosyl-L-methionine <=> Menaquinol + S-Adenosyl-L-homocysteine (R09736, EC 2.1.1.163). Catalysed by demethylmenaquinone methyltransferase / 2-methoxy-6-polyprenyl-1,4-benzoquinol methylase: ubiE.
  D-Fructose 6-phosphate <=> D-Mannose 6-phosphate. D-Mannose 6-phosphate <=> D-Fructose 6-phosphate (R00772, EC 5.3.1.8). Catalysed by mannose-1-phosphate guanylyltransferase / mannose-6-phosphate isomerase: EYZ66_02060.
  D-Mannose 6-phosphate <=> D-Mannose 1-phosphate (R01818, EC 5.4.2.8). Catalysed by phosphomannomutase: EYZ66_12125; phosphomannomutase / phosphoglucomutase: EYZ66_13600.
  D-Mannose 1-phosphate <=> GDP-mannose. GTP + D-Mannose 1-phosphate <=> Diphosphate + GDP-mannose (R00885, EC 2.7.7.13). Catalysed by mannose-1-phosphate guanylyltransferase / mannose-6-phosphate isomerase: EYZ66_02060.
  Anthraniloyl-CoA <=> 2-Methylquinolin-4-ol. Anthraniloyl-CoA + 2 Malonyl-CoA <=> 2-Methylquinolin-4-ol + 3 CO2 + 3 CoA (R12049, EC 2.3.1.-). Catalysed by acyl carrier protein: EYZ66_06680.
  Indoleglycerol phosphate <=> Indole. Indoleglycerol phosphate <=> Indole + D-Glyceraldehyde 3-phosphate (R02340, EC 4.2.1.20). Catalysed by tryptophan synthase alpha chain: EYZ66_05690; tryptophan synthase beta chain: trpB.
  L-Methionine <=> S-Adenosyl-L-methionine. Orthophosphate + Diphosphate + S-Adenosyl-L-methionine <=> ATP + L-Methionine + H2O (R00177, EC 2.5.1.6). Catalysed by S-adenosylmethionine synthetase: EYZ66_13445.
  L-Tryptophan <=> 7-Chloro-L-tryptophan. L-Tryptophan + FADH2 + Cl- + Oxygen + H+ <=> 7-Chloro-L-tryptophan + FAD + 2 H2O (R09570, EC 1.14.19.9). Catalysed by tryptophan 7-halogenase: EYZ66_09500.
  L-Serine <=> O-Acetyl-L-serine. L-Serine + Acetyl-CoA <=> O-Acetyl-L-serine + CoA (R00586, EC 2.3.1.30). Catalysed by serine O-acetyltransferase: EYZ66_13185.
  delta-Carotene <=> alpha-Carotene (R06962, EC 5.5.1.19). Catalysed by lycopene beta-cyclase: EYZ66_11080.
  Chorismate <=> Prephenate (R01715, EC 5.4.99.5). Catalysed by chorismate mutase / prephenate dehydratase: pheA (EYZ66_10325).
  Prephenate <=> Phenylpyruvate. Prephenate <=> Phenylpyruvate + H2O + CO2 (R01373, EC 4.2.1.51, 4.2.1.91). Catalysed by cyclohexadienyl dehydratase: EYZ66_08225; chorismate mutase / prephenate dehydratase: pheA.
  Phenylpyruvate <=> L-Phenylalanine. L-Phenylalanine + 2-Oxoglutarate <=> Phenylpyruvate + L-Glutamate (R00694, EC 2.6.1.1, 2.6.1.9). Catalysed by aspartate aminotransferase: EYZ66_11130; histidinol-phosphate aminotransferase: EYZ66_07330.
  L-Arogenate <=> L-Phenylalanine. L-Arogenate <=> L-Phenylalanine + H2O + CO2 (R00691, EC 4.2.1.51, 4.2.1.91). Catalysed by cyclohexadienyl dehydratase: EYZ66_08225; chorismate mutase / prephenate dehydratase: pheA.
  L-Glutamate + L-Cysteine => gamma-L-Glutamyl-L-cysteine. ATP + L-Glutamate + L-Cysteine <=> ADP + Orthophosphate + gamma-L-Glutamyl-L-cysteine (R00894, EC 6.3.2.2). Catalysed by glutamate---cysteine ligase: EYZ66_01705.
  trans,trans-Farnesyl diphosphate <=> di-trans,poly-cis-Undecaprenyl diphosphate. trans,trans-Farnesyl diphosphate + 8 Isopentenyl diphosphate <=> di-trans,poly-cis-Undecaprenyl diphosphate + 8 Diphosphate (R06447, EC 2.5.1.31). Catalysed by undecaprenyl diphosphate synthase: uppS (EYZ66_05120).
  trans,trans-Farnesyl diphosphate <=> all-trans-Octaprenyl diphosphate. trans,trans-Farnesyl diphosphate + 5 Isopentenyl diphosphate <=> all-trans-Octaprenyl diphosphate + 5 Diphosphate (R09248, EC 2.5.1.90). Catalysed by octaprenyl-diphosphate synthase: EYZ66_02070, EYZ66_11065.
  Acyl-carrier protein + Malonyl-CoA <=> Malonyl-[acyl-carrier protein]. Malonyl-CoA + Acyl-carrier protein <=> CoA + Malonyl-[acyl-carrier protein] (R01626, EC 2.3.1.39). Catalysed by [acyl-carrier-protein] S-malonyltransferase: fabD (EYZ66_06670).
  Acetyl-CoA <=> Malonyl-CoA. ATP + Acetyl-CoA + HCO3- <=> ADP + Orthophosphate + Malonyl-CoA (R00742, EC 6.4.1.2). Catalysed by acetyl-CoA carboxylase, biotin carboxylase subunit: accC (EYZ66_00680); acetyl-CoA carboxylase carboxyl transferase subunit alpha: EYZ66_09855; acetyl-CoA carboxylase carboxyl transferase subunit beta: EYZ66_05695; acetyl-CoA carboxylase biotin carboxyl carrier protein: EYZ66_00685.
  Acetaldehyde <=> Acetate. Acetaldehyde + NAD+ + H2O <=> Acetate + NADH + H+ (R00710, EC 1.2.1.3). Catalysed by aldehyde dehydrogenase (NAD+): EYZ66_03280, EYZ66_07530.
  Acetate <=> Acetyl-CoA. ATP + Acetate + CoA <=> AMP + Diphosphate + Acetyl-CoA (R00235, EC 6.2.1.1). Catalysed by acetyl-CoA synthetase: acs (EYZ66_01335), acs (EYZ66_01400), acs (EYZ66_03000).
  cis-beta-D-Glucosyl-2-hydroxycinnamate <=> cis-2-Hydroxycinnamate. cis-beta-D-Glucosyl-2-hydroxycinnamate + H2O <=> cis-2-Hydroxycinnamate + D-Glucose (R04998, EC 3.2.1.21). Catalysed by beta-glucosidase: EYZ66_02915, EYZ66_04770, EYZ66_13910.
  Acetaldehyde <=> Acetate. Acetaldehyde + NADP+ + H2O <=> Acetate + NADPH + H+ (R00711, EC 1.2.1.-). Catalysed by aldehyde dehydrogenase: EYZ66_01230, EYZ66_01340, EYZ66_01405.
  Malonyl-CoA <=> Dodecanoyl-[acyl-carrier protein]. Malonyl-CoA + Acetyl-CoA <=> Dodecanoyl-[acyl-carrier protein] (R11671). Catalysed by 3-oxoacyl-[acyl-carrier protein] reductase: EYZ66_03110, EYZ66_03425, EYZ66_04605, EYZ66_04995, fabG (EYZ66_06675), EYZ66_06880, EYZ66_07135, EYZ66_11495, EYZ66_12895, EYZ66_13790; [acyl-carrier-protein] S-malonyltransferase: fabD.
  L-Aspartate <=> Oxaloacetate. L-Aspartate + 2-Oxoglutarate <=> Oxaloacetate + L-Glutamate (R00355, EC 2.6.1.1). Catalysed by aspartate aminotransferase: EYZ66_11130.
  Oxaloacetate <=> Phosphoenolpyruvate. ATP + Oxaloacetate <=> ADP + Phosphoenolpyruvate + CO2 (R00341, EC 4.1.1.49). Catalysed by phosphoenolpyruvate carboxykinase (ATP): EYZ66_03485.
  Pyruvate <=> Phosphoenolpyruvate. ATP + Pyruvate <=> ADP + Phosphoenolpyruvate (R00200, EC 2.7.1.40). Catalysed by pyruvate kinase: pyk (EYZ66_12215).
  Pyruvate <=> Acetyl-CoA. Pyruvate + CoA + NAD+ <=> Acetyl-CoA + CO2 + NADH + H+ (R00209, EC 1.2.1.104). Catalysed by pyruvate dehydrogenase E1 component: aceE (EYZ66_04530); dihydrolipoyl dehydrogenase: lpdA; pyruvate dehydrogenase E2 component (dihydrolipoyllysine-residue acetyltransferase): aceF (EYZ66_04535).
  Pyruvate <=> Acetyl-CoA. 2 Reduced ferredoxin + Acetyl-CoA + CO2 + 2 H+ <=> 2 Oxidized ferredoxin + Pyruvate + CoA (R01196, EC 1.2.7.11). Catalysed by 2-oxoglutarate/2-oxoacid ferredoxin oxidoreductase subunit alpha: EYZ66_05560; 2-oxoglutarate/2-oxoacid ferredoxin oxidoreductase subunit beta: EYZ66_05565.
  4-Coumarate <=> 4-Hydroxystyrene. 4-Coumarate <=> 4-Hydroxystyrene + CO2 (R02952, EC 4.1.1.102). Catalysed by flavin prenyltransferase: EYZ66_12175.
  Sinapyl alcohol <=> Syringyl lignin (R03919, EC 1.11.1.21). Catalysed by catalase-peroxidase: katG (EYZ66_08220).
  L-Tyrosine <=> 3-(4-Hydroxyphenyl)pyruvate. L-Tyrosine + 2-Oxoglutarate <=> 3-(4-Hydroxyphenyl)pyruvate + L-Glutamate (R00734, EC 2.6.1.1, 2.6.1.9). Catalysed by aspartate aminotransferase: EYZ66_11130; histidinol-phosphate aminotransferase: EYZ66_07330.
  Coniferyl alcohol <=> Guaiacyl lignin (R02596, EC 1.11.1.21). Catalysed by catalase-peroxidase: katG.
  4-Coumaryl alcohol <=> p-Hydroxyphenyl lignin (R04007, EC 1.11.1.21). Catalysed by catalase-peroxidase: katG.
  all-trans-Neurosporene <=> beta-Zeacarotene (R04801, EC 5.5.1.19). Catalysed by lycopene beta-cyclase: EYZ66_11080.
  Dimethylallyl diphosphate <=> tRNA containing 6-isopentenyladenosine. Dimethylallyl diphosphate + tRNA adenine <=> Diphosphate + tRNA containing 6-isopentenyladenosine (R01122, EC 2.5.1.75). Catalysed by tRNA dimethylallyltransferase: miaA (EYZ66_12080).
  Dimethylallyl diphosphate <=> 1-Hydroxy-2-methyl-2-butenyl 4-diphosphate. Dimethylallyl diphosphate + 2 Oxidized ferredoxin + H2O <=> 1-Hydroxy-2-methyl-2-butenyl 4-diphosphate + 2 Reduced ferredoxin + 2 H+ (R08210, EC 1.17.7.4). Catalysed by 4-hydroxy-3-methylbut-2-en-1-yl diphosphate reductase: EYZ66_04680.
  Menaquinone <=> Menaquinol. Menaquinone + H+ + NADH <=> Menaquinol + NAD+ (R02964, EC 1.6.5.2). Catalysed by NAD(P)H dehydrogenase (quinone): wrbA (EYZ66_05015).
  Phylloquinol <=> Phylloquinone. Phylloquinone + NADH + H+ <=> Phylloquinol + NAD+ (R03816, EC 1.6.5.2). Catalysed by NAD(P)H dehydrogenase (quinone): wrbA.
  Diacetyl <=> (S)-Acetoin. Diacetyl + NADH + H+ <=> (S)-Acetoin + NAD+ (R09078, EC 1.1.1.304). Catalysed by meso-butanediol dehydrogenase / (S,S)-butanediol dehydrogenase / diacetyl reductase: EYZ66_07140, EYZ66_08465.
  L-Valine <=> 3-Methyl-2-oxobutanoic acid. L-Valine + Pyruvate <=> 3-Methyl-2-oxobutanoic acid + L-Alanine (R01215, EC 2.6.1.66). Catalysed by valine--pyruvate aminotransferase: EYZ66_10005.
  2-Oxoglutarate <=> Succinyl-CoA. 2 Reduced ferredoxin + Succinyl-CoA + CO2 + 2 H+ <=> 2 Oxidized ferredoxin + 2-Oxoglutarate + CoA (R01197, EC 1.2.7.11, 1.2.7.3). Catalysed by 2-oxoglutarate/2-oxoacid ferredoxin oxidoreductase subunit alpha: EYZ66_05560; 2-oxoglutarate/2-oxoacid ferredoxin oxidoreductase subunit beta: EYZ66_05565.
  2-Oxoglutarate <=> Succinyl-CoA. 2-Oxoglutarate + CoA + NAD+ <=> Succinyl-CoA + CO2 + NADH + H+ (R08549, EC 1.2.1.105). Catalysed by 2-oxoglutarate dehydrogenase E1 component: EYZ66_07295; dihydrolipoyl dehydrogenase: lpdA; 2-oxoglutarate dehydrogenase E2 component (dihydrolipoamide succinyltransferase): odhB (EYZ66_07290).
  L-Glutamate <=> 2-Oxoglutarate. 2 L-Glutamate + NADP+ <=> L-Glutamine + 2-Oxoglutarate + NADPH + H+ (R00114, EC 1.4.1.13). Catalysed by glutamate synthase (NADPH) large chain: gltB (EYZ66_13200); glutamate synthase (NADPH) small chain: EYZ66_13195.
  L-Glutamate <=> L-Glutamyl 5-phosphate. ATP + L-Glutamate <=> ADP + L-Glutamyl 5-phosphate (R00239, EC 2.7.2.11). Catalysed by glutamate 5-kinase: EYZ66_02090.
  L-Glutamate <=> N-Acetyl-L-glutamate. Acetyl-CoA + L-Glutamate <=> CoA + N-Acetyl-L-glutamate (R00259, EC 2.3.1.1). Catalysed by glutamate N-acetyltransferase / amino-acid N-acetyltransferase: argJ (EYZ66_10660); amino-acid N-acetyltransferase: EYZ66_00230.
  N-Acetyl-L-glutamate <=> N-Acetyl-L-glutamate 5-phosphate. ATP + N-Acetyl-L-glutamate <=> ADP + N-Acetyl-L-glutamate 5-phosphate (R02649, EC 2.7.2.8). Catalysed by acetylglutamate kinase: argB (EYZ66_13605).
  Uroporphyrinogen I <=> Coproporphyrinogen I. Uroporphyrinogen I <=> Coproporphyrinogen I + 4 CO2 (R04972, EC 4.1.1.37). Catalysed by uroporphyrinogen decarboxylase: EYZ66_13190.
  Heme <=> Heme O. Heme + H2O + trans,trans-Farnesyl diphosphate <=> Heme O + Diphosphate (R07411, EC 2.5.1.141). Catalysed by heme o synthase: EYZ66_00145.
  Heme O <=> Heme A. Heme O + H2O + 2 Acceptor <=> Heme A + 2 Reduced acceptor (R07412, EC 1.17.99.9). Catalysed by heme a synthase: EYZ66_11120.
  3-Phospho-D-glycerate <=> 3-Phospho-D-glyceroyl phosphate. ATP + 3-Phospho-D-glycerate <=> ADP + 3-Phospho-D-glyceroyl phosphate (R01512, EC 2.7.2.3). Catalysed by phosphoglycerate kinase: EYZ66_13425.
  3-Phospho-D-glycerate <=> 3-Phosphonooxypyruvate. 3-Phospho-D-glycerate + NAD+ <=> 3-Phosphonooxypyruvate + NADH + H+ (R01513, EC 1.1.1.95). Catalysed by D-3-phosphoglycerate dehydrogenase / 2-oxoglutarate reductase: EYZ66_06755.
  L-Serine <=> Pyruvate. L-Serine <=> Pyruvate + Ammonia (R00220, EC 4.3.1.19). Catalysed by threonine dehydratase: ilvA (EYZ66_12340).
  L-Serine <=> O-Phospho-L-serine. O-Phospho-L-serine + H2O <=> L-Serine + Orthophosphate (R00582, EC 3.1.3.3). Catalysed by phosphoserine phosphatase: serB (EYZ66_13395); phosphoserine / homoserine phosphotransferase: thrH.
  O-Phospho-L-serine <=> 3-Phosphonooxypyruvate. O-Phospho-L-serine + 2-Oxoglutarate <=> 3-Phosphonooxypyruvate + L-Glutamate (R04173, EC 2.6.1.52). Catalysed by phosphoserine aminotransferase: serC (EYZ66_10330).
  L-Homocysteine <=> L-Methionine. 5-Methyltetrahydrofolate + L-Homocysteine <=> Tetrahydrofolate + L-Methionine (R00946, EC 2.1.1.13). Catalysed by 5-methyltetrahydrofolate--homocysteine methyltransferase: metH (EYZ66_06800).
  2-(2'-Methylthio)ethylmalic acid <=> 3-(2'-Methylthio)ethylmalic acid (R08620, EC 4.2.1.170). Catalysed by 3-isopropylmalate/(R)-2-methylmalate dehydratase large subunit: leuC.
  2-Oxo-5-methylthiopentanoic acid <=> Homomethionine. 2-Oxo-5-methylthiopentanoic acid + L-Amino acid <=> Homomethionine + 2-Oxo acid (R08622, EC 2.6.1.-). Catalysed by branched-chain amino acid aminotransferase: EYZ66_00250, EYZ66_10245.
  D-Glycerate <=> 2-Phospho-D-glycerate. D-Glycerate + ATP <=> 2-Phospho-D-glycerate + ADP (R08572, EC 2.7.1.165). Catalysed by glycerate 2-kinase: EYZ66_01295.
  2-Phospho-D-glycerate <=> Phosphoenolpyruvate. 2-Phospho-D-glycerate <=> Phosphoenolpyruvate + H2O (R00658, EC 4.2.1.11). Catalysed by enolase 1/2/3: EYZ66_09835.
  2-Phospho-D-glycerate <=> 3-Phospho-D-glycerate (R01518, EC 5.4.2.12). Catalysed by 2,3-bisphosphoglycerate-independent phosphoglycerate mutase: EYZ66_12405.
  Ammonia <=> L-Glutamine. L-Glutamine + H2O <=> L-Glutamate + Ammonia (R00256, EC 6.3.5.5). Catalysed by carbamoyl-phosphate synthase large subunit: carB; carbamoyl-phosphate synthase small subunit: carA.
  L-Proline <=> (S)-1-Pyrroline-5-carboxylate. L-Proline + NAD+ <=> (S)-1-Pyrroline-5-carboxylate + NADH + H+ (R01248, EC 1.5.1.2). Catalysed by pyrroline-5-carboxylate reductase: EYZ66_13495.
  L-Proline <=> (S)-1-Pyrroline-5-carboxylate. L-Proline + NADP+ <=> (S)-1-Pyrroline-5-carboxylate + NADPH + H+ (R01251, EC 1.5.1.2). Catalysed by pyrroline-5-carboxylate reductase: EYZ66_13495.
  L-Proline <=> (S)-1-Pyrroline-5-carboxylate. L-Proline + Quinone <=> (S)-1-Pyrroline-5-carboxylate + Hydroquinone (R01253, EC 1.5.5.2). Catalysed by RHH-type transcriptional regulator, proline utilization regulon repressor / proline dehydrogenase / delta 1-pyrroline-5-carboxylate dehydrogenase: putA (EYZ66_06555).
  ATP + Glycerol <=> ADP + sn-Glycerol 3-phosphate (R00847, EC 2.7.1.30). Catalysed by glycerol kinase: glpK (EYZ66_04105).
  Links 1-Acylglycerol and Glycerol. 1-Acylglycerol + H2O <=> Glycerol + Fatty acid (R01351, EC 3.1.1.23). Catalysed by acylglycerol lipase: EYZ66_00255.
  Links D-Glyceraldehyde and D-Glycerate. D-Glyceraldehyde + NAD+ + H2O <=> D-Glycerate + NADH + H+ (R01752, EC 1.2.1.3). Catalysed by aldehyde dehydrogenase (NAD+): EYZ66_03280, EYZ66_07530.
  Links Triacylglycerol and 1,2-Diacyl-sn-glycerol. Triacylglycerol + H2O <=> 1,2-Diacyl-sn-glycerol + Fatty acid (R02250, EC 3.1.1.3). Catalysed by TAG lipase / steryl ester hydrolase / phospholipase A2 / LPA acyltransferase: EYZ66_07915.
